One subsystem of R_gnavus (DriesClose/Validation-PaRMMoSaHN), a genome-scale metabolic model of an organism or community that the file does not name: 13 reactions and 4 genes.

reaction | equation | compartment | EC | gene rule | PMID
Adenosine aminohydrolase | H2O + H+ + Adenosine -> NH3 + Inosine | cytosol | 3.5.4.4 | BPNJPA_00375 | -
inosine:phosphate alpha-D-ribosyltransferase | Phosphate + Inosine <-> Ribose 1-phosphate + HYXN | cytosol | 2.4.2.1 | BPNJPA_00385 or BPNJPA_04320 | -
Deoxyinosine:orthophosphate ribosyltransferase | Phosphate + Deoxyinosine <-> HYXN + deoxyribose-1-phosphate | cytosol | 2.4.2.2, 2.4.2.4 | BPNJPA_00385 or BPNJPA_00405 or BPNJPA_04320 | -
Deoxyguanosine:orthophosphate ribosyltransferase | Phosphate + Deoxyguanosine <-> Guanine + deoxyribose-1-phosphate | cytosol | 2.4.2.2, 2.4.2.4 | BPNJPA_00385 or BPNJPA_00405 or BPNJPA_04320 | -
guanosine:phosphate alpha-D-ribosyltransferase | Phosphate + Guanosine <-> Ribose 1-phosphate + Guanine | cytosol | 2.4.2.1 | BPNJPA_00385 or BPNJPA_04320 | -
Adenosine:phosphate alpha-D-ribosyltransferase | Phosphate + Adenosine <-> Adenine + Ribose 1-phosphate | cytosol | 2.4.2.1 | BPNJPA_00385 or BPNJPA_04320 | -
Deoxyadenosine:orthophosphate ribosyltransferase | Phosphate + Deoxyadenosine <-> Adenine + deoxyribose-1-phosphate | cytosol | 2.4.2.1 | BPNJPA_00385 or BPNJPA_04320 | -
deoxyuridine:orthophosphate 2-deoxy-D-ribosyltransferase | Phosphate + Deoxyuridine <-> Uracil + deoxyribose-1-phosphate | cytosol | 2.4.2.2, 2.4.2.4 | BPNJPA_00385 or BPNJPA_00405 or BPNJPA_04320 | -
purine-nucleoside:phosphate ribosyltransferase | Phosphate + Nebularine <-> Ribose 1-phosphate + Purine | cytosol | 2.4.2.1 | BPNJPA_00385 or BPNJPA_04320 | -
N-Ribosylnicotinamide:orthophosphate ribosyltransferase | Phosphate + N-Ribosylnicotinamide -> H+ + Ribose 1-phosphate + Nicotinamide | cytosol | 2.4.2.1 | BPNJPA_00385 or BPNJPA_04320 | -
Nicotinate D-ribonucleoside:orthophosphate ribosyltransferase | Phosphate + Nicotinate D-ribonucleoside -> H+ + Ribose 1-phosphate + Niacin | cytosol | 2.4.2.1 | BPNJPA_00385 or BPNJPA_04320 | -
Xanthosine:orthophosphate ribosyltransferase | Phosphate + Xanthosine -> Ribose 1-phosphate + XAN | cytosol | 2.4.2.1 | BPNJPA_00385 or BPNJPA_04320 | -
Deoxyadenosine aminohydrolase | H2O + H+ + Deoxyadenosine -> NH3 + Deoxyinosine | cytosol | 3.5.4.4 | BPNJPA_00375 | -

Genes: BPNJPA_00375, BPNJPA_00385, BPNJPA_04320, BPNJPA_00405

Subsystem: purine deoxyribonucleosides degradation I